One subsystem of AGORA2 Enterococcus faecalis 7430821 4, a genome-scale metabolic model of Enterococcus faecalis 7430821 4, version 2.01: 7 reactions and 11 genes.

1. b-galactosidase, EC 3.2.1.23
   H2O + Lactose → D-Galactose + D-glucose  (cytosol)
   Genes: QAA_RS07305
   MetaNetX MNXR93705

2. Galactokinase, EC 2.7.1.6
   ATP + D-Galactose → ADP + D-galactopyranose 1-phosphate + H+  (cytosol)
   Genes: QAA_RS10705
   MetaNetX MNXR32659

3. Galactose-1-Phosphate Uridylyltransferase, EC 2.7.7.10, 2.7.7.64
   D-galactopyranose 1-phosphate + H+ + UTP ⇌ Diphosphate + UDP-D-galactose(2-)  (cytosol)
   Genes: QAA_RS10695 or QAA_RS03625
   Rhea 14212; KEGG R00502; MetaNetX MNXR100014

4. UDPglucose 4-Epimerase, EC 5.1.3.2
   UDPglucose ⇌ UDP-D-galactose(2-)  (cytosol)
   Genes: QAA_RS03620 or QAA_RS10700 or QAA_RS12875 or QAA_RS05895
   KEGG R00291; MetaNetX MNXR105057

5. UDPglucose-Hexose-1-Phosphate Uridylyltransferase, EC 2.7.7.12
   D-galactopyranose 1-phosphate + UDPglucose ⇌ D-Glucose 1-phosphate + UDP-D-galactose(2-)  (cytosol)
   KEGG R00955; MetaNetX MNXR105090

6. UTP-Glucose-1-Phosphate Uridylyltransferase, EC 2.7.7.9
   D-Glucose 1-phosphate + H+ + UTP ⇌ Diphosphate + UDPglucose  (cytosol)
   Genes: QAA_RS07575
   MetaNetX MNXR69105

7. Tagatose-bisphosphate aldolase, EC 4.1.2.40
   D-Tagatose 1,6-biphosphate ⇌ Dihydroxyacetone phosphate + Glyceraldehyde 3-phosphate  (cytosol)
   Genes: QAA_RS07295 or QAA_RS12610
   MetaNetX MNXR51075

Subsystem: Galactose metabolism